MEint1363_SEED_model (celawson87/reverseEcology): Alanine, aspartate and glutamate metabolism
Organism: an organism or community that the file does not name
6 reactions and 7 genes.
The model file names no subsystems; reactions are grouped by the subsystem or pathway that their identifiers have in BiGG, VMH, KEGG or MetaCyc, so a group may be only a fragment of its pathway.

1. L-Glutamate:ammonia ligase (ADP-forming) (rxn00187_c0), EC 6.3.1.2
   ATP + NH3 + L-Glutamate -> H+ + Phosphate + L-Glutamine + ADP  (cytosol_0)
   Genes: MEint1363_CDS_451 or MEint1363_CDS_746

2. L-Glutamine:D-fructose-6-phosphate aminotransferase (hexose (rxn00555_c0), EC 2.6.1.16
   D-fructose-6-phosphate + L-Glutamine <-> L-Glutamate + D-Glucosamine phosphate  (cytosol_0)
   Genes: MEint1363_CDS_336

3. L-Glutamate:NADP+ oxidoreductase (transaminating) (rxn00085_c0), EC 1.4.1.13
   NADP + 2 L-Glutamate <-> H+ + 2-Oxoglutarate + L-Glutamine + NADPH  (cytosol_0)
   Genes: MEint1363_CDS_605 and MEint1363_CDS_606

4. L-Glutamate:NADP+ oxidoreductase (deaminating) (rxn00184_c0), EC 1.4.1.4
   NADP + H2O + L-Glutamate <-> H+ + NH3 + 2-Oxoglutarate + NADPH  (cytosol_0)
   Genes: MEint1363_CDS_289

5. 4-Aminobutanoate:2-oxoglutarate aminotransferase (rxn01204_c0), EC 2.6.1.19
   GABA + 2-Oxoglutarate <-> 4-Oxobutanoate + L-Glutamate  (cytosol_0)
   Genes: MEint1363_CDS_371

6. L-Glutamate:NAD+ oxidoreductase (deaminating) (rxn00182_c0), EC 1.4.1.4
   H2O + NAD + L-Glutamate <-> H+ + NH3 + NADH + 2-Oxoglutarate  (cytosol_0)
   Genes: MEint1363_CDS_289

Genes: MEint1363_CDS_451, MEint1363_CDS_746, MEint1363_CDS_336, MEint1363_CDS_605, MEint1363_CDS_606, MEint1363_CDS_289, MEint1363_CDS_371